A KEGG organism pathway
Organism: Rhodococcus sp. DMU1 (Prokaryotes > Bacteria > Actinomycetota > Rhodococcus)
Genes are placed on KEGG's reference pathway by orthology. The organism may not use every step.
Only part of this genome's gene assignments is listed here.

[Reactions]
* Hexadecanoic acid => Palmitoyl-CoA. ATP + Hexadecanoic acid + CoA <=> AMP + Palmitoyl-CoA + Diphosphate (R01280, EC 6.2.1.3). Catalysed by long-chain-fatty-acid---CoA ligase: HFP48_00605, HFP48_12140.
* Long-chain fatty acid => Long-chain acyl-CoA. ATP + Long-chain fatty acid + CoA <=> AMP + Diphosphate + Long-chain acyl-CoA (R00390, EC 6.2.1.3). Catalysed by long-chain-fatty-acid---CoA ligase: HFP48_00605, HFP48_12140.

Name of this pathway: Fatty acid biosynthesis - Rhodococcus sp. DMU1
KEGG pathway rhdm00061
Class: Metabolism > Lipid metabolism

[Modules complete in this genome]
* beta-Oxidation, acyl-CoA synthesis (M00086)
